Pyruvate metabolism in Staphylococcus aureus M0692
Subsystem of AGORA2 Staphylococcus aureus M0692, a genome-scale metabolic model of Staphylococcus aureus M0692, version 2.01. It holds 22 reactions and 26 genes.

1. aldehyde dehydrogenase (aminoacetaldehyde, nad[c]), EC 1.2.1.3
   Aminoacetaldehyde + H2O + NAD+ <=> Glycine + 2 H+ + NADH  (cytosol)
   Genes: U39_RS16890 or U39_RS17805

2. acetoin dehydrogenase, EC 1.1.1.5
   (R)-Acetoin + NAD+ => Diacetyl + H+ + NADH  (cytosol)
   Genes: U39_RS07360

3. 2-Oxogluterate synthase, EC 1.2.4.2, 1.8.1.4, 2.3.1.61
   CO2 + NADH + Succinyl-CoA => 2-Oxoglutarate + CoA + NAD+  (cytosol)
   Genes: U39_RS14020 or U39_RS14015

4. alcohol dehydrogenase (glycerol), EC 1.1.1.1
   D-Glyceraldehyde + H+ + NADH <=> Glycerol + NAD+  (cytosol)
   Genes: U39_RS07470 or U39_RS09740

5. Dihydroxyacetone phosphotransferase, EC 2.7.1.121
   glycerone + Phosphoenolpyruvate => Dihydroxyacetone phosphate + Pyruvate  (cytosol)
   Genes: U39_RS09965 or U39_RS09965 or U39_RS09960 or U39_RS09955

6. D-Lactate Dehydrogenase, EC 1.1.1.28
   D-lactate + NAD+ <=> H+ + NADH + Pyruvate  (cytosol)
   Genes: U39_RS05870 or U39_RS06050

7. pyruvate formate lyase, EC 2.3.1.54
   CoA + Pyruvate => Acetyl-CoA + Formate  (cytosol)
   Genes: U39_RS07850 or U39_RS07855

8. acetaldehyde dehydrogenase (acetylating), EC 1.2.1.10
   Acetaldehyde + CoA + NAD+ <=> Acetyl-CoA + H+ + NADH  (cytosol)
   Genes: U39_RS07470

9. Acetyl-CoA:carbon-dioxide ligase (ADP-forming), EC 6.4.1.2
   Acetyl-CoA + Carboxybiotin-carboxyl-carrier protein => Holocarboxylase (biotin covalent bound to Lys residue of apoC) + Malonyl-CoA  (cytosol)
   Genes: U39_RS15625 and U39_RS15630

10. phosphotransacetylase, EC 2.3.1.8
   Acetyl-CoA + phosphate <=> Acetyl phosphate + CoA  (cytosol)
   Genes: U39_RS09655

11. acetate kinase, EC 2.7.2.1
   Acetate + ATP <=> Acetyl phosphate + ADP  (cytosol)
   Genes: U39_RS15680

12. acylphosphatase (2), EC 3.6.1.7
   Acetyl phosphate + H2O => Acetate + H+ + phosphate  (cytosol)
   Genes: U39_RS13975

13. pyruvate oxidase, EC 1.2.2.2
   H2O + Pyruvate + Ubiquinone-8 => Acetate + CO2 + Ubiquinol-8  (cytosol)
   Genes: U39_RS05950 or U39_RS05950

14. pyruvate decarboxylase, EC 4.1.1.1
   H+ + Pyruvate => Acetaldehyde + CO2  (cytosol)
   Genes: U39_RS07665

15. Hydroxyacylglutathione Hydrolase, EC 3.1.2.6
   H2O + (R)-S-lactoylglutathionate(1-) => Reduced glutathione + H+ + D-lactate  (cytosol)
   Genes: U39_RS14915

16. D-Lactate dehydrogenase irreversible, EC 1.1.2.4, 1.1.2.5
   2 Ferricytochrome c + D-lactate => 2 Ferrocytochrome C + 2 H+ + Pyruvate  (cytosol)
   Genes: U39_RS05870 or U39_RS06050

17. D-lactate dehydrogenase, EC 1.1.2.4
   D-lactate + Ubiquinone-8 => Pyruvate + Ubiquinol-8  (cytosol)
   Genes: U39_RS05870 or U39_RS06050

18. Lactaldehyde Dehydrogenase, EC 1.2.1.22
   H2O + (S)-lactaldehyde + NAD+ => 2 H+ + L-lactate + NADH  (cytosol)
   Genes: U39_RS07565

19. L-Lactate dehydrogenase, irreversible
   2 Ferricytochrome c + L-lactate => 2 Ferrocytochrome C + 2 H+ + Pyruvate  (cytosol)
   Genes: U39_RS07925 or U39_RS06265

20. L-Lactate dehydrogenase (ubiquinone), EC 1.1.2.3
   L-lactate + Ubiquinone-8 => Pyruvate + Ubiquinol-8  (cytosol)
   Genes: U39_RS06265 or U39_RS07925

21. L-Lactate dehydrogenase (menaquinone), EC 1.1.2.3
   L-lactate + Menaquinone 8 => Menaquinol 8 + Pyruvate  (cytosol)
   Genes: U39_RS06265 or U39_RS07925

22. Malic Enzyme (NADP), EC 1.1.1.40
   L-malate + NADP+ => CO2 + NADPH + Pyruvate  (cytosol)
   Genes: U39_RS15635